A KEGG organism pathway
Organism: Mycolicibacterium neoaurum VKM Ac-1815D (Prokaryotes > Bacteria > Actinomycetota > Mycolicibacterium)
Projected from a reference pathway through KEGG orthologs, so not all of it need apply to this organism.

## Reaction sequence 1 (genes listed for only part of it)
(1) GTP => 2,5-Diamino-6-(5-phospho-D-ribosylamino)pyrimidin-4(3H)-one. GTP + 4 H2O <=> Formate + 2,5-Diamino-6-(5-phospho-D-ribosylamino)pyrimidin-4(3H)-one + 2 Orthophosphate (R00425, EC 3.5.4.25). Catalysed by 3,4-dihydroxy 2-butanone 4-phosphate synthase / GTP cyclohydrolase II: D174_13135.
(2) 2,5-Diamino-6-(5-phospho-D-ribosylamino)pyrimidin-4(3H)-one => 5-Amino-6-(5'-phosphoribosylamino)uracil. 2,5-Diamino-6-(5-phospho-D-ribosylamino)pyrimidin-4(3H)-one + H2O <=> 5-Amino-6-(5'-phosphoribosylamino)uracil + Ammonia (R03459, EC 3.5.4.26). Catalysed by diaminohydroxyphosphoribosylaminopyrimidine deaminase / 5-amino-6-(5-phosphoribosylamino)uracil reductase: D174_13035.
(3) 5-Amino-6-(5'-phosphoribosylamino)uracil => 5-Amino-6-(5'-phospho-D-ribitylamino)uracil. 5-Amino-6-(5'-phospho-D-ribitylamino)uracil + NADP+ <=> 5-Amino-6-(5'-phosphoribosylamino)uracil + NADPH + H+ (R03458, EC 1.1.1.193). Catalysed by diaminohydroxyphosphoribosylaminopyrimidine deaminase / 5-amino-6-(5-phosphoribosylamino)uracil reductase: D174_13035.
(4) 5-Amino-6-(5'-phospho-D-ribitylamino)uracil => 5-Amino-6-(1-D-ribitylamino)uracil. Reaction R07280. No gene is listed for this step.
(5) New starting compound: D-Ribulose 5-phosphate => L-3,4-Dihydroxybutan-2-one 4-phosphate. D-Ribulose 5-phosphate <=> L-3,4-Dihydroxybutan-2-one 4-phosphate + Formate (R07281, EC 4.1.99.12). Catalysed by 3,4-dihydroxy 2-butanone 4-phosphate synthase / GTP cyclohydrolase II: D174_13135.
(6) 5-Amino-6-(1-D-ribitylamino)uracil + L-3,4-Dihydroxybutan-2-one 4-phosphate => 6,7-Dimethyl-8-(D-ribityl)lumazine. 5-Amino-6-(1-D-ribitylamino)uracil + L-3,4-Dihydroxybutan-2-one 4-phosphate <=> 6,7-Dimethyl-8-(D-ribityl)lumazine + 2 H2O + Orthophosphate (R04457, EC 2.5.1.78). Catalysed by 6,7-dimethyl-8-ribityllumazine synthase: D174_13140.
(7) 6,7-Dimethyl-8-(D-ribityl)lumazine => Riboflavin. 2 6,7-Dimethyl-8-(D-ribityl)lumazine <=> Riboflavin + 5-Amino-6-(1-D-ribitylamino)uracil (R00066, EC 2.5.1.9). Catalysed by riboflavin synthase: D174_13120.
(8) Riboflavin => FMN. ATP + Riboflavin <=> ADP + FMN (R00549, EC 2.7.1.26). Catalysed by riboflavin kinase / FMN adenylyltransferase: D174_11605.
(9) FMN => FAD. ATP + FMN <=> Diphosphate + FAD (R00161, EC 2.7.7.2). Catalysed by riboflavin kinase / FMN adenylyltransferase: D174_11605.

## Further reactions
Reduced FMN => Dimethylbenzimidazole. Reduced FMN + Oxygen <=> Dimethylbenzimidazole + D-Erythrose 4-phosphate + H2O (R09083, EC 1.13.11.79). Catalysed by 5,6-dimethylbenzimidazole synthase: D174_24825.

The pathway described above: Riboflavin metabolism - Mycolicibacterium neoaurum VKM Ac-1815D
KEGG pathway mne00740
Class: Metabolism > Metabolism of cofactors and vitamins
